One subsystem of KBase model GCF_001558935.1, a genome-scale metabolic model of Citrobacter amalonaticus: 7 reactions and 4 genes.
The model file names no subsystems; reactions are grouped by the subsystem or pathway that their identifiers have in BiGG, VMH, KEGG or MetaCyc, so a group may be only a fragment of its pathway.

reaction | equation | compartment | EC | gene rule | PMID
Undecaprenyl-diphosphate phosphohydrolase | H2O + Bactoprenyl diphosphate => Phosphate + 2 H+ + Undecaprenylphosphate | cytosol | 3.6.1.27 | AL524_RS23455 | -
UDPMurAc(oyl-L-Ala-D-gamma-Glu-L-Lys-D-Ala-D-Ala):undecaprenyl-phosphate phospho-N-acetylmuramoyl-pentapeptide-transferase | Undecaprenylphosphate + UDPMurAc(oyl-L-Ala-D-gamma-Glu-L-Lys-D-Ala-D-Ala) <=> UMP + MurAc(oyl-L-Ala-D-gamma-Glu-L-Lys-D-Ala-D-Ala)-diphospho- undecaprenol | cytosol | 2.7.8.13 | AL524_RS22230 | -
UDP-N-acetylmuramoyl-L-alanyl-gamma-D-glutamyl-meso-2,6-diaminopimeloyl-D-alanyl-D-alanine:undecaprenyl-phosphate phospho-N-acetylmuramoyl-pentapeptide-transferase | Undecaprenylphosphate + UDP-N-acetylmuramoyl-L-alanyl-D-glutamyl-6-carboxy-L-lysyl-D-alanyl- D-alanine <=> UMP + Undecaprenyl-diphospho-N-acetylmuramoyl-L-alanyl-D-glutamyl-meso-2-6-diaminopimeloyl-D-alanyl-D-alanine | cytosol | 2.7.8.13 | AL524_RS22230 | -
UDP-N-acetyl-D-glucosamine:undecaprenyl-diphospho-N-acetylmuramoyl-L-alanyl-gamma-D-glutamyl-meso-2,6-diaminopimeloyl-D-alanyl-D-alanine 4-beta-N-acetylglucosaminlytransferase | UDP-N-acetylglucosamine + Undecaprenyl-diphospho-N-acetylmuramoyl-L-alanyl-D-glutamyl-meso-2-6-diaminopimeloyl-D-alanyl-D-alanine <=> UDP + Undecaprenyl-diphospho-N-acetylmuramoyl--N-acetylglucosamine-L-ala-D-glu-meso-2-6-diaminopimeloyl-D-ala-D-ala | cytosol | 2.4.1.227 | AL524_RS22215 | -
Undecaprenyl-diphospho-N-acetylmuramoyl-(N-acetylglucosamine)- | ATP + NH3 + Undecaprenyl-diphospho-N-acetylmuramoyl--N-acetylglucosamine-L-ala-D-glu-meso-2-6-diaminopimeloyl-D-ala-D-ala => ADP + Phosphate + H+ + Undecaprenyl-diphospho-N-acetylmuramoyl-(N-acetylglucosamine)-L-alanyl-D-glutaminyl-meso-2,6-diaminopimeloyl-D-alanyl-D-alanine | cytosol | 6.3.1.2 | AL524_RS03850 | -
UDP-N-acetyl-D-glucosamine:N-acetyl-alpha-D-muramyl(oyl-L-Ala-gamma-D-Glu-L-Lys-D-Ala-D-Ala)-diphosphoundecaprenol 4-beta-N-acetylglucosaminlytransferase | UDP-N-acetylglucosamine + MurAc(oyl-L-Ala-D-gamma-Glu-L-Lys-D-Ala-D-Ala)-diphospho- undecaprenol <=> UDP + Undecaprenyl-diphospho-N-acetylmuramoyl-(N-acetylglucosamine)-L-alanyl-gamma-D-glutamyl-L-lysyl-D-alanyl-D-alanine | cytosol | 2.4.1.227 | AL524_RS22215 | -
Undecaprenyl-diphospho-N-acetylmuramoyl-(N-acetylglucosamine)-L-alanyl-gamma-D-glutamyl-L-lysyl-D-alanyl-D-alanine:ammonia ligase (ADP-forming) | ATP + NH3 + Undecaprenyl-diphospho-N-acetylmuramoyl-(N-acetylglucosamine)-L-alanyl-gamma-D-glutamyl-L-lysyl-D-alanyl-D-alanine => ADP + Phosphate + H+ + Undecaprenyl-diphospho-N-acetylmuramoyl-(N-acetylglucosamine)-L-alanyl-D-isoglutaminyl-L-lysyl-D-alanyl-D-alanine | cytosol | 6.3.5.- | AL524_RS03850 | -

Genes: AL524_RS22215, AL524_RS22230, AL524_RS03850, AL524_RS23455

Subsystem: Peptidoglycan biosynthesis